One subsystem of B_producta (DriesClose/Validation-PaRMMoSaHN), a genome-scale metabolic model of an organism or community that the file does not name: 3 reactions and 3 genes.

reaction | equation | compartment | EC | gene rule | PMID
ATP:L-aspartate 4-phosphotransferase | ATP + L-Aspartate ⇌ ADP + 4-Phospho-L-aspartate | cytosol | 2.7.2.4 | OCPOBL_13470 | -
L-Aspartate-4-semialdehyde:NADP+ oxidoreductase (phosphorylating) | Phosphate + NADP + L-Aspartate4-semialdehyde ⇌ H+ + NADPH + 4-Phospho-L-aspartate | cytosol | 1.2.1.11 | OCPOBL_04225 | -
L-2,4-diaminobutyrate:2-oxoglutarate 4-aminotransferase | L-Glutamate + L-Aspartate4-semialdehyde ⇌ 2-Oxoglutarate + L-2,4-Diaminobutyrate | cytosol | 2.6.1.76 | OCPOBL_27425 | -

Subsystem: norspermidine biosynthesis